AGORA2 Escherichia sp 1 1 43: Valine, leucine, and isoleucine metabolism
Organism: Escherichia sp 1 1 43
25 reactions and 25 genes.

1. dihydroxy-acid dehydratase (2,3-dihydroxy-3-methylbutanoate), EC 4.2.1.9
   (R)-2,3-Dihydroxy-3-methylbutanoate -> 3-methyl-2-oxobutanoate + H2O  (cytosol)
   Genes: 457400.3.1839.peg
   MetaNetX MNXR68691

2. 3-methyl-2-oxobutanoate synthase, EC 2.3.3.13, 4.1.3.12
   3-Carboxy-3-hydroxy-4-methylpentanoate + CoA + H+ <-> 3-methyl-2-oxobutanoate + Acetyl-CoA + H2O  (cytosol)
   Genes: 457400.3.155.peg
   MetaNetX MNXR3135

3. Valine Transaminase, EC 2.6.1.42, 2.6.1.6
   2-Oxoglutarate + L-valine <-> 3-methyl-2-oxobutanoate + L-glutamate  (cytosol)
   Genes: 457400.3.1838_18.peg
   KEGG R01214; MetaNetX MNXR96230

4. Valine-pyruvate aminotransferase, reversible, EC 2.6.1.66
   Pyruvate + L-valine <-> 3-methyl-2-oxobutanoate + L-alanine  (cytosol)
   Genes: 457400.3.1633.peg
   MetaNetX MNXR5342

5. Isoleucine Transaminase, EC 2.6.1.42
   2-Oxoglutarate + L-isoleucine <-> 3-methyl-2-oxopentanoate + L-glutamate  (cytosol)
   Genes: 457400.3.1838_18.peg
   Rhea 24804; KEGG R02199; MetaNetX MNXR96228

6. Leucine Transaminase, EC 2.6.1.42, 2.6.1.6, 2.6.1.67
   2-Oxoglutarate + L-leucine <-> 4-methyl-2-oxopentanoate + L-glutamate  (cytosol)
   Genes: 457400.3.1838_18.peg
   Rhea 18324; KEGG R01090; MetaNetX MNXR96229

7. 3 hydroxyisobutyrate dehydrogenase, EC 1.1.1.31
   3-hydroxy-2-methylpropanoate + NAD+ -> 2-methyl-3-oxopropanoate + H+ + NADH  (cytosol)
   Genes: 457400.3.peg.1910
   MetaNetX MNXR2960

8. (2R,3S)-3-methylmalate:NAD+ oxidoreductase
   D-erythro-3-Methylmalate + NAD+ -> 2-Oxobutanoate + CO2 + NADH  (cytosol)
   Genes: 457400.3.154.peg

9. (S)-2-Aceto-2-hydroxybutanoate pyruvate-lyase (carboxylating), EC 2.2.1.6
   2-Oxobutanoate + Hydroxy ethyl Thiamin diphosphate <-> (S)-2-Aceto-2-hydroxybutanoate + Thiamine diphosphate  (cytosol)
   Genes: 457400.3.158_6.peg or 457400.3.159_7.peg or 457400.3.1750_7.peg or 457400.3.1751_6.peg or 457400.3.1836_6.peg or 457400.3.1837_7.peg
   MetaNetX MNXR79679

10. (S)-2-Aceto-2-hydroxybutanoate isomerase, EC 1.1.1.86, 5.4.99.3
   (S)-2-Aceto-2-hydroxybutanoate <-> (R)-3-Hydroxy-3-methyl-2-oxopentanoate  (cytosol)
   Genes: 457400.3.peg.1842
   MetaNetX MNXR76597

11. (R)-2,3-Dihydroxy-3-methylpentanoate:NADP+ oxidoreductase, EC 1.1.1.86
   (R)-2,3-Dihydroxy-3-methylpentanoate + NADP+ <-> (R)-3-Hydroxy-3-methyl-2-oxopentanoate + H+ + NADPH  (cytosol)
   Genes: 457400.3.peg.1842
   MetaNetX MNXR83171

12. ketol-acid reductoisomerase (2-Acetolactate), EC 1.1.1.86
   (S)-2-Aceto-2-hydroxybutanoate + H+ + NADPH <-> (R)-2,3-Dihydroxy-3-methylpentanoate + NADP+  (cytosol)
   Genes: 457400.3.1842.peg

13. Dihydroxy-acid dehydratase (2,3-dihydroxy-3-methylpentanoate), EC 4.2.1.9
   (R)-2,3-Dihydroxy-3-methylpentanoate -> 3-methyl-2-oxopentanoate + H2O  (cytosol)
   Genes: 457400.3.1839.peg
   MetaNetX MNXR79704

14. pyruvatethiamin diphosphate acetaldehydetransferase, EC 2.2.1.6
   H+ + Pyruvate + Thiamine diphosphate -> CO2 + Hydroxy ethyl Thiamin diphosphate  (cytosol)
   Genes: (457400.3.peg.158 and 457400.3.peg.159) or (457400.3.peg.1750 and 457400.3.peg.1751) or (457400.3.peg.1836 and 457400.3.peg.1837)
   MetaNetX MNXR73600

15. 2-Acetolactate pyruvate-lyase (carboxylating), EC 2.2.1.6
   (S)-2-Acetolactate + Thiamine diphosphate <-> Hydroxy ethyl Thiamin diphosphate + Pyruvate  (cytosol)
   Genes: 457400.3.158_6.peg or 457400.3.159_7.peg or 457400.3.1750_7.peg or 457400.3.1751_6.peg or 457400.3.1836_6.peg or 457400.3.1837_7.peg
   MetaNetX MNXR70454

16. Lipoamide synthase, EC 1.2.4.1
   S-Acetyldihydrolipoamide + Thiamine diphosphate -> Hydroxy ethyl Thiamin diphosphate + lipoamide  (cytosol)
   Genes: 457400.3.peg.194
   MetaNetX MNXR79609

17. 3-isopropylmalate dehydrogenase (EC 1.1.1.85)
   3-Carboxy-2-hydroxy-4-methylpentanoate + NAD+ <-> 3-Carboxy-4-methyl-2-oxopentanoate + H+ + NADH  (cytosol)
   Genes: 457400.3.154.peg
   MetaNetX MNXR3132

18. 2-Oxo-4-methyl-3-carboxypentanoate decarboxylation, EC 1.1.1.85
   3-Carboxy-4-methyl-2-oxopentanoate + H+ -> 4-methyl-2-oxopentanoate + CO2  (cytosol)
   MetaNetX MNXR3962

19. 3-isopropylmalate dehydratase, EC 4.2.1.33
   3-Carboxy-2-hydroxy-4-methylpentanoate <-> 2-Isopropylmaleate + H2O  (cytosol)
   Genes: 457400.3.152_16.peg or 457400.3.153_15.peg
   MetaNetX MNXR3134

20. 2-isopropylmalate hydratase, EC 4.2.1.33
   2-Isopropylmaleate + H2O <-> 3-Carboxy-3-hydroxy-4-methylpentanoate  (cytosol)
   Genes: 457400.3.152_16.peg or 457400.3.153_15.peg
   MetaNetX MNXR3133

21. ketol-acid reductoisomerase (2,3-dihydroxy-3-methylbutanoate), EC 1.1.1.86
   (R)-2,3-Dihydroxy-3-methylbutanoate + NADP+ <-> (S)-2-Acetolactate + H+ + NADPH  (cytosol)
   Genes: 457400.3.1842.peg
   MetaNetX MNXR69294

22. (S)-2-Acetolactate isomerase, EC 5.4.99.3, 1.1.1.86
   (S)-2-Acetolactate <-> 2-Oxo-3-hydroxyisovalerate  (cytosol)
   Genes: 457400.3.1842.peg
   MetaNetX MNXR74397

23. ketol-acid reductoisomerase (2,3-dihydroxy-3-methylbutanoate), EC 1.1.1.86
   (R)-2,3-Dihydroxy-3-methylbutanoate + NADP+ <-> 2-Oxo-3-hydroxyisovalerate + H+ + NADPH  (cytosol)
   Genes: 457400.3.1842.peg
   MetaNetX MNXR74267

24. 2-Methylacetyl-CoA thiolase, EC 2.3.1.16
   2-methylacetoacetyl-CoA(4-) + CoA -> Acetyl-CoA + Propanoyl-CoA  (cytosol)
   Genes: 457400.3.peg.1909
   MetaNetX MNXR342

25. Methylmalonyl Coenzyme A Decarboxylase, EC 4.1.1.9
   H+ + (S)-methylmalonyl-CoA(5-) -> CO2 + Propanoyl-CoA  (cytosol)
   Genes: 457400.3.peg.1267
   MetaNetX MNXR74464